filtered-Reactions.tbl (DriesClose/Validation-PaRMMoSaHN): glucosinolate biosynthesis from dihomomethionine
Organism: an organism or community that the file does not name
7 reactions and 5 genes.

reaction | equation | compartment | EC | gene rule | PMID
L-Cysteine hydrogen-sulfide-lyase (deaminating; pyruvate-forming) | H2O + L-Cysteine -> H+ + Pyruvate + NH3 + H2S | cytosol | 4.4.1.1, 4.2.1.15 | BCPNCO_00570 or BCPNCO_02180 or BCPNCO_02185 or BCPNCO_04915 or BCPNCO_14250 | -
L-Cystine L-Cysteine-lyase (deaminating) | H2O + L-Cystine <-> Pyruvate + NH3 + Thiocysteine | cytosol | 4.4.1.1, 4.2.1.15 | BCPNCO_00570 or BCPNCO_02180 or BCPNCO_02185 or BCPNCO_04915 or BCPNCO_14250 | -
Cystathionine L-homocysteine-lyase (deaminating) | H2O + Cystathionine -> Pyruvate + NH3 + Homocysteine | cytosol | 4.4.1.13, 4.4.1.6, 4.4.1.8 | BCPNCO_00570 or BCPNCO_02185 or BCPNCO_04915 or BCPNCO_14250 | -
Selenocystathionine L-homocysteine-lyase (deaminating) | H2O + Selenocystathionine -> Pyruvate + NH3 + Selenohomocysteine | cytosol | 4.4.1.13, 4.4.1.6, 4.4.1.8 | BCPNCO_00570 or BCPNCO_02185 or BCPNCO_04915 or BCPNCO_14250 | -
S-Alkyl-L-cysteine alkylthiol-lyase (deaminating) | H2O + H+ + S-Alkyl-L-cysteine -> Pyruvate + NH3 + Alkyl thiol | cytosol | 4.4.1.13, 4.4.1.6, 4.4.1.8 | BCPNCO_00570 or BCPNCO_02185 or BCPNCO_04915 or BCPNCO_14250 | -
RS-CH2-CH(NH3+)COO- thiol-lyase (deaminating) | H2O + H+ + S-Aryl-L-cysteine -> Pyruvate + NH3 + RSH | cytosol | 4.4.1.13, 4.4.1.6, 4.4.1.8 | BCPNCO_00570 or BCPNCO_02185 or BCPNCO_04915 or BCPNCO_14250 | -
L-cystathionine L-homocysteine-lyase (deaminating; pyruvate-forming) | H2O + (2R)-2-azaniumyl-4-{[(2R)-2-azaniumyl-2-carboxylatoethyl]sulfanyl}butanoate -> Pyruvate + NH3 + Homocysteine | cytosol | 4.4.1.13, 4.4.1.6, 4.4.1.8 | BCPNCO_00570 or BCPNCO_02185 or BCPNCO_04915 or BCPNCO_14250 | -

Genes: BCPNCO_00570, BCPNCO_02180, BCPNCO_02185, BCPNCO_04915, BCPNCO_14250